Glycolysis / Gluconeogenesis in Staphylococcus epidermidis (strain ATCC 35984 / RP62A)
Subsystem of Path2Models BMID000000141204, a genome-scale metabolic model of Staphylococcus epidermidis (strain ATCC 35984 / RP62A). It holds 43 reactions and 88 genes.
The model assigns no subsystems; reactions are grouped by the KEGG pathway of their KEGG reaction, so a group may be only a fragment of its pathway. Arrows are two-way because the pipeline did not curate directions.

1. D-fructose-1,6-bisphosphate D-glyceraldehyde-3-phosphate-lyase (glycerone-phosphate-forming) (MNXR2184_i), EC 4.1.2.13
   D-fructofuranose 1,6-bisphosphate(4-) <-> D-glyceraldehyde 3-phosphate + glycerone phosphate  (intracellular)
   Genes: SERP1732 or SERP2166 or MetaCyc_GJJB_1801_MONOMER or MetaCyc_GJJB_2243_MONOMER

2. D-glyceraldehyde-3-phosphate:NAD+ oxidoreductase (phosphorylating) (MNXR2549_i), EC 1.2.1.12, 1.2.1.13, 1.2.1.59
   H(+) + NADH(2-) + 3-phosphonato-D-glyceroyl phosphate(4-) <-> D-glyceraldehyde 3-phosphate + NAD(+) + phosphate  (intracellular)
   Genes: SERP0442 or SERP1250 or MetaCyc_GJJB_464_MONOMER or MetaCyc_GJJB_1277_MONOMER

3. D-glyceraldehyde-3-phosphate aldose-ketose-isomerase (MNXR5115_i), EC 5.3.1.1
   glycerone phosphate <-> D-glyceraldehyde 3-phosphate  (intracellular)
   Genes: SERP0444 or MetaCyc_GJJB_466_MONOMER

4. D-glyceraldehyde-3-phosphate:NADP+ oxidoreductase (phosphorylating) (MNXR2550_i), EC 1.2.1.13, 1.2.1.59
   H(+) + 3-phosphonato-D-glyceroyl phosphate(4-) + NADPH <-> NADP(+) + D-glyceraldehyde 3-phosphate + phosphate  (intracellular)
   Genes: SERP0442 or SERP1250

5. Acetaldehyde:NADP+ oxidoreductase (MNXR658_i), EC 1.2.1.3, 1.2.1.4, 1.2.1.5
   H2O + NADP(+) + acetaldehyde <-> 2 H(+) + acetate + NADPH  (intracellular)
   Genes: SERP1456 or SERP1729 or SERP2084

6. Acetaldehyde:NAD+ oxidoreductase (MNXR657_i), EC 1.17.1.4, 1.2.1.18, 1.2.1.19, 1.2.1.21, 1.2.1.22, 1.2.1.24, 1.2.1.28, 1.2.1.3, 1.2.1.31, 1.2.1.32, 1.2.1.36, 1.2.1.39, 1.2.1.41, 1.2.1.46, 1.2.1.47, 1.2.1.48, 1.2.1.5, 1.2.1.69, 1.2.1.8, 1.5.1.12
   H2O + acetaldehyde + NAD(+) <-> 2 H(+) + NADH(2-) + acetate  (intracellular)
   Genes: SERP1456 or SERP1729 or SERP2084 or MetaCyc_GJJB_1798_MONOMER or MetaCyc_GJJB_2157_MONOMER

7. Acetate:CoA ligase (AMP-forming) (MNXR453_i), EC 6.2.1.1
   diphosphate(3-) + AMP + acetyl-CoA(4-) <-> CoA + acetate + ATP  (intracellular)
   Genes: SERP2172 or MetaCyc_GJJB_2249_MONOMER

8. Acetate:CoA ligase (ADP-forming) (MNXR9724_i), EC 6.2.1.13
   CoA + acetate + ATP <-> acetyl-CoA(4-) + ADP + phosphate  (intracellular)
   Genes: SERP2172 or MetaCyc_GJJB_2249_MONOMER

9. acetyl-CoA:enzyme N6-(dihydrolipoyl)lysine S-acetyltransferase (MNXR15075_i), EC 2.3.1.12
   dihydrolipoylprotein + acetyl-CoA(4-) <-> CoA + [Dihydrolipoyllysine-residue acetyltransferase] S-acetyldihydrolipoyllysine  (intracellular)
   Genes: SERP0682 or SERP2324 or SERP0680 or SERP0681 or SERP0683 or SERP1079 or SERP2325 or SERP2326 or SERP2327

10. R03270 (MNXR59470_i), EC 1.2.4.1
   H(+) + [Dihydrolipoyllysine-residue acetyltransferase] S-acetyldihydrolipoyllysine + Thiamine diphosphate <-> 2-Hydroxyethyl-ThPP + Enzyme N6-(lipoyl)lysine  (intracellular)
   Genes: SERP0680 or SERP0681 or SERP2325 or SERP2326 or SERP0682 or SERP0683 or SERP1079 or SERP2324 or SERP2327

11. pyruvate:thiamin diphosphate acetaldehydetransferase (decarboxylating) (MNXR59103_i), EC 1.2.4.1, 2.2.1.6, 4.1.1.1
   H(+) + H(+) + pyruvate + Thiamine diphosphate <-> CO(2) + 2-Hydroxyethyl-ThPP  (intracellular)
   Genes: SERP0680 or SERP0681 or SERP2325 or SERP2326 or SERP1666 or SERP1667 or SERP2155 or SERP0682 or SERP0683 or SERP1079 or SERP2324 or SERP2327 or MetaCyc_GJJB_705_MONOMER or MetaCyc_GJJB_706_MONOMER or MetaCyc_GJJB_1104_MONOMER or MetaCyc_GJJB_1105_MONOMER

12. ATP:oxaloacetate carboxy-lyase (transphosphorylating;phosphoenolpyruvate-forming) (MNXR4383_i), EC 4.1.1.49
   CO(2) + ADP + phosphoenolpyruvate <-> ATP + oxaloacetate  (intracellular)
   Genes: SERP1353 or MetaCyc_GJJB_1380_MONOMER

13. GTP:oxaloacetate carboxy-lyase (adding GTP;phosphoenolpyruvate-forming) (MNXR55831_i), EC 4.1.1.32
   H(+) + oxaloacetate + GTP <-> CO(2) + GDP(2-) + phosphoenolpyruvate  (intracellular)
   Genes: SERP1353

14. pyruvate:ferredoxin 2-oxidoreductase (CoA-acetylating) (MNXR56605_i), EC 1.2.7.-, 1.2.7.1
   H(+) + CO(2) + reduced ferredoxin + acetyl-CoA(4-) <-> CoA + oxidized ferredoxin + pyruvate  (intracellular)
   Genes: SERP0680 or SERP0681 or SERP0682 or SERP0683 or SERP1079 or SERP2324 or SERP2325 or SERP2326 or SERP2327 or SERP2366 or MetaCyc_GJJB_882_MONOMER

15. (S)-Lactate:NAD+ oxidoreductase (MNXR3215_i), EC 1.1.1.27
   H(+) + NADH(2-) + pyruvate <-> (S)-lactate + NAD(+)  (intracellular)
   Genes: SERP2156 or MetaCyc_GJJB_2233_MONOMER

16. ethanol:NAD+ oxidoreductase (MNXR648_i), EC 1.1.1.1, 1.1.1.6, 1.1.1.71, 1.1.1.78
   H(+) + NADH(2-) + acetaldehyde <-> ethanol + NAD(+)  (intracellular)
   Genes: SERP0257 or SERP0389 or SERP1785 or SERP1786 or SERP1962 or SERP2112 or SERP2469 or MetaCyc_GJJB_217_MONOMER or MetaCyc_GJJB_277_MONOMER or MetaCyc_GJJB_409_MONOMER or MetaCyc_GJJB_1863_MONOMER or MetaCyc_GJJB_1864_MONOMER or MetaCyc_GJJB_2039_MONOMER or MetaCyc_GJJB_2189_MONOMER

17. Ethanol:NADP+ oxidoreductase (MNXR649_i), EC 1.1.1.1, 1.1.1.184, 1.1.1.191, 1.1.1.2, 1.1.1.21, 1.1.1.215, 1.1.1.263, 1.1.1.265, 1.1.1.283, 1.1.1.71, 1.1.1.72, 1.1.1.79, 1.1.1.91
   H(+) + NADPH + acetaldehyde <-> ethanol + NADP(+)  (intracellular)
   Genes: SERP0257 or SERP0389 or SERP1785 or SERP1786 or SERP1962 or SERP2112 or SERP2469

18. ethanol:cytochrome c oxidoreductase (MNXR59803_i), EC 1.1.2.8
   2 H(+) + 2 ferrocytochrome c + acetaldehyde <-> 2 ferricytochrome c + ethanol  (intracellular)
   Genes: SERP0257 or SERP0389 or SERP1785 or SERP1786 or SERP1962 or SERP2112 or SERP2469

19. ethanol:cytochrome c oxidoreductase (MNXR61040_i), EC 1.1.2.7
   2 H(+) + 2 a reduced cytochrome cL + acetaldehyde <-> ethanol + 2 Cytochrome cL  (intracellular)
   Genes: SERP0257 or SERP0389 or SERP1785 or SERP1786 or SERP1962 or SERP2112 or SERP2469

20. enzyme N6-(dihydrolipoyl)lysine:NAD+ oxidoreductase (MNXR60456_i), EC 1.8.1.4
   H(+) + NADH(2-) + Enzyme N6-(lipoyl)lysine <-> dihydrolipoylprotein + NAD(+)  (intracellular)
   Genes: SERP0683 or SERP1079 or SERP2327 or SERP0856 or SERP0857 or SERP0985 or SERP0986 or SERP1076 or SERP1077 or SERP1078 or SERP0680 or SERP0681 or SERP0682 or SERP2324 or SERP2325 or SERP2326

21. ATP:pyruvate 2-O-phosphotransferase (MNXR4545_i), EC 2.7.1.40
   pyruvate + ATP <-> H(+) + ADP + phosphoenolpyruvate  (intracellular)
   Genes: SERP1261 or SERP1037 or MetaCyc_GJJB_1288_MONOMER

22. 2-phospho-D-glycerate hydro-lyase (phosphoenolpyruvate-forming) (MNXR1898_i), EC 4.2.1.11
   H2O + phosphoenolpyruvate <-> 2-phospho-D-glycerate  (intracellular)
   Genes: SERP0446 or MetaCyc_GJJB_468_MONOMER

23. 2-Phospho-D-glycerate 2,3-phosphomutase (MNXR4195_i), EC 5.4.2.1, 5.4.2.4
   3-phospho-D-glycerate <-> 2-phospho-D-glycerate  (intracellular)
   Genes: SERP0052 or SERP0445 or SERP0476 or SERP2007 or MetaCyc_GJJB_52_MONOMER or MetaCyc_GJJB_499_MONOMER or MetaCyc_GJJB_467_MONOMER or MetaCyc_GJJB_2084_MONOMER

24. ITP:oxaloacetate carboxy-lyase (adding ITP; phosphoenolpyruvate-forming) (MNXR57656_i), EC 4.1.1.32, 4.1.1.49
   H(+) + CO(2) + phosphoenolpyruvate + IDP <-> ITP(3-) + oxaloacetate  (intracellular)
   Genes: SERP1353

25. ATP:D-fructose-6-phosphate 1-phosphotransferase (MNXR39694_i), EC 2.7.1.11
   H(+) + D-fructofuranose 1,6-bisphosphate(4-) + ADP <-> ATP + beta-D-fructofuranose 6-phosphate(2-)  (intracellular)
   Genes: SERP1262 or SERP2076 or MetaCyc_GJJB_1289_MONOMER

26. D-Fructose-1,6-bisphosphate 1-phosphohydrolase (MNXR39683_i), EC 3.1.3.11
   H2O + D-fructofuranose 1,6-bisphosphate(4-) <-> beta-D-fructofuranose 6-phosphate(2-) + phosphate  (intracellular)
   Genes: SERP2076 or SERP1262 or MetaCyc_GJJB_2153_MONOMER

27. alpha-D-Glucose 6-phosphate ketol-isomerase (MNXR35757_i), EC 5.3.1.9
   beta-D-fructofuranose 6-phosphate(2-) <-> alpha-D-glucose 6-phosphate(2-)  (intracellular)
   Genes: SERP0550 or MetaCyc_GJJB_573_MONOMER

28. Protein-N(pai)-phosphohistidine:sugar N(pai)-phosphotransferase (MNXR15133_i), EC 2.7.1.69
   2 H(+) + alpha-D-glucose 6-phosphate(2-) + Protein histidine <-> D-glucopyranose + Protein N(pi)-phospho-L-histidine  (intracellular)
   Genes: SERP0998

29. Protein-N(pai)-phosphohistidine:sugar N(pai)-phosphotransferase (MNXR15929_i), EC 2.7.1.69
   2 H(+) + arbutin 6-phosphate + Protein histidine <-> hydroquinone O-beta-D-glucopyranoside + Protein N(pi)-phospho-L-histidine  (intracellular)
   Genes: SERP0998 or SERP1909

30. Protein-N(pai)-phosphohistidine:sugar N(pai)-phosphotransferase (MNXR59641_i), EC 2.7.1.69
   2 H(+) + salicin-6-phosphate + Protein histidine <-> salicin + Protein N(pi)-phospho-L-histidine  (intracellular)
   Genes: SERP0998

31. alpha-D-Glucose 1-phosphate 1,6-phosphomutase (MNXR34277_i), EC 5.4.2.10, 5.4.2.2, 5.4.2.5, 5.4.2.6, 5.4.2.8
   alpha-D-glucose 6-phosphate(2-) <-> alpha-D-glucose 1-phosphate(2-)  (intracellular)
   Genes: SERP2055 or MetaCyc_GJJB_2132_MONOMER

32. alpha-D-Glucose 6-phosphate ketol-isomerase (MNXR6501_i), EC 5.1.3.15, 5.3.1.9
   alpha-D-glucose 6-phosphate(2-) <-> beta-D-glucose 6-phosphate(2-)  (intracellular)
   Genes: SERP0550

33. D-glucose-6-phosphate aldose-ketose-isomerase (MNXR31472_i), EC 5.3.1.9
   beta-D-fructofuranose 6-phosphate(2-) <-> beta-D-glucose 6-phosphate(2-)  (intracellular)
   Genes: SERP0550 or MetaCyc_GJJB_573_MONOMER

34. ATP:beta-D-glucose 6-phosphotransferase (MNXR5673_i), EC 2.7.1.1, 2.7.1.2
   H(+) + beta-D-glucose 6-phosphate(2-) + ADP <-> beta-D-glucose + ATP  (intracellular)
   Genes: SERP1112 or MetaCyc_GJJB_1139_MONOMER

35. D-glucose 1-epimerase (MNXR6549_i), EC 5.1.3.3
   beta-D-glucose <-> alpha-D-glucose  (intracellular)
   Genes: SERP1926

36. ATP:alpha-D-glucose 6-phosphotransferase (MNXR14890_i), EC 2.7.1.1, 2.7.1.2
   H(+) + alpha-D-glucose 6-phosphate(2-) + ADP <-> ATP + alpha-D-glucose  (intracellular)
   Genes: SERP1112

37. alpha-D-Glucose 6-phosphate phosphohydrolase (MNXR14892_i), EC 3.1.3.9
   H2O + alpha-D-glucose 6-phosphate(2-) <-> phosphate + alpha-D-glucose  (intracellular)
   Genes: SERP1112

38. Polyphosphate:D-glucose 6-phosphotransferase (MNXR14977_i), EC 2.7.1.63
   an oligophosphate + alpha-D-glucose <-> an oligophosphate + alpha-D-glucose 6-phosphate(2-)  (intracellular)
   Genes: SERP1112

39. Polyphosphate:D-glucose 6-phosphotransferase (MNXR14975_i), EC 2.7.1.63
   beta-D-glucose + an oligophosphate <-> an oligophosphate + beta-D-glucose 6-phosphate(2-)  (intracellular)
   Genes: SERP1112

40. ADP:D-glucose 6-phosphotransferase (MNXR18585_i), EC 2.7.1.147
   H(+) + AMP + beta-D-glucose 6-phosphate(2-) <-> beta-D-glucose + ADP  (intracellular)
   Genes: SERP1112

41. ADP:D-glucose 6-phosphotransferase (MNXR18584_i), EC 2.7.1.147
   H(+) + AMP + alpha-D-glucose 6-phosphate(2-) <-> ADP + alpha-D-glucose  (intracellular)
   Genes: SERP1112

42. ADP:D-fructose-6-phosphate 1-phosphotransferase (MNXR39702_i), EC 2.7.1.146
   H(+) + AMP + D-fructofuranose 1,6-bisphosphate(4-) <-> ADP + beta-D-fructofuranose 6-phosphate(2-)  (intracellular)
   Genes: SERP1262 or SERP2076

43. ATP:3-phospho-D-glycerate 1-phosphotransferase (MNXR4189_i), EC 2.7.2.3
   3-phosphonato-D-glyceroyl phosphate(4-) + ADP <-> 3-phospho-D-glycerate + ATP  (intracellular)
   Genes: SERP0443 or MetaCyc_GJJB_465_MONOMER

Genes: SERP1732, SERP2166, MetaCyc_GJJB_1801_MONOMER, MetaCyc_GJJB_2243_MONOMER, SERP1456, SERP1729, SERP2084, MetaCyc_GJJB_1798_MONOMER, MetaCyc_GJJB_2157_MONOMER, SERP0257, SERP0389, SERP1785, SERP1786, SERP1962, SERP2112, SERP2469, MetaCyc_GJJB_217_MONOMER, MetaCyc_GJJB_277_MONOMER, MetaCyc_GJJB_409_MONOMER, MetaCyc_GJJB_1863_MONOMER, MetaCyc_GJJB_1864_MONOMER, MetaCyc_GJJB_2039_MONOMER, MetaCyc_GJJB_2189_MONOMER, SERP0680, SERP0681, SERP2325, SERP2326, SERP1666, SERP1667, SERP2155, SERP0682, SERP0683, SERP1079, SERP2324, SERP2327, MetaCyc_GJJB_705_MONOMER, MetaCyc_GJJB_706_MONOMER, MetaCyc_GJJB_1104_MONOMER, MetaCyc_GJJB_1105_MONOMER, SERP2156, MetaCyc_GJJB_2233_MONOMER, SERP1261, SERP1037, MetaCyc_GJJB_1288_MONOMER, SERP0446, MetaCyc_GJJB_468_MONOMER, SERP0052, SERP0445, SERP0476, SERP2007, MetaCyc_GJJB_52_MONOMER, MetaCyc_GJJB_499_MONOMER, MetaCyc_GJJB_467_MONOMER, MetaCyc_GJJB_2084_MONOMER, SERP0442, SERP1250, MetaCyc_GJJB_464_MONOMER, MetaCyc_GJJB_1277_MONOMER, SERP0444, MetaCyc_GJJB_466_MONOMER, SERP1262, SERP2076, MetaCyc_GJJB_1289_MONOMER, MetaCyc_GJJB_2153_MONOMER, SERP0998, SERP0550, MetaCyc_GJJB_573_MONOMER, SERP2055, MetaCyc_GJJB_2132_MONOMER, SERP1112, MetaCyc_GJJB_1139_MONOMER, SERP1926, SERP0856, SERP0857, SERP0985, SERP0986, SERP1076, SERP1077, SERP1078, SERP0443, MetaCyc_GJJB_465_MONOMER, SERP1909, SERP1353, MetaCyc_GJJB_1380_MONOMER, SERP2172, MetaCyc_GJJB_2249_MONOMER, SERP2366, MetaCyc_GJJB_882_MONOMER